One subsystem of KBase model GCF_000225445.1, a genome-scale metabolic model of Buchnera aphidicola str. Ak (Acyrthosiphon kondoi): 5 reactions and 3 genes.
The model file names no subsystems; reactions are grouped by the subsystem or pathway that their identifiers have in BiGG, VMH, KEGG or MetaCyc, so a group may be only a fragment of its pathway.

1. Undecaprenyl-diphosphate phosphohydrolase, EC 3.6.1.27
   H2O + Bactoprenyl diphosphate => Phosphate + 2 H+ + Undecaprenylphosphate  (cytosol)
   Genes: BAKON_RS00320

2. UDPMurAc(oyl-L-Ala-D-gamma-Glu-L-Lys-D-Ala-D-Ala):undecaprenyl-phosphate phospho-N-acetylmuramoyl-pentapeptide-transferase, EC 2.7.8.13
   Undecaprenylphosphate + UDPMurAc(oyl-L-Ala-D-gamma-Glu-L-Lys-D-Ala-D-Ala) <=> UMP + MurAc(oyl-L-Ala-D-gamma-Glu-L-Lys-D-Ala-D-Ala)-diphospho- undecaprenol  (cytosol)
   Genes: BAKON_RS01115

3. UDP-N-acetylmuramoyl-L-alanyl-gamma-D-glutamyl-meso-2,6-diaminopimeloyl-D-alanyl-D-alanine:undecaprenyl-phosphate phospho-N-acetylmuramoyl-pentapeptide-transferase, EC 2.7.8.13
   Undecaprenylphosphate + UDP-N-acetylmuramoyl-L-alanyl-D-glutamyl-6-carboxy-L-lysyl-D-alanyl- D-alanine <=> UMP + Undecaprenyl-diphospho-N-acetylmuramoyl-L-alanyl-D-glutamyl-meso-2-6-diaminopimeloyl-D-alanyl-D-alanine  (cytosol)
   Genes: BAKON_RS01115

4. UDP-N-acetyl-D-glucosamine:undecaprenyl-diphospho-N-acetylmuramoyl-L-alanyl-gamma-D-glutamyl-meso-2,6-diaminopimeloyl-D-alanyl-D-alanine 4-beta-N-acetylglucosaminlytransferase, EC 2.4.1.227
   UDP-N-acetylglucosamine + Undecaprenyl-diphospho-N-acetylmuramoyl-L-alanyl-D-glutamyl-meso-2-6-diaminopimeloyl-D-alanyl-D-alanine <=> UDP + Undecaprenyl-diphospho-N-acetylmuramoyl--N-acetylglucosamine-L-ala-D-glu-meso-2-6-diaminopimeloyl-D-ala-D-ala  (cytosol)
   Genes: BAKON_RS01100

5. UDP-N-acetyl-D-glucosamine:N-acetyl-alpha-D-muramyl(oyl-L-Ala-gamma-D-Glu-L-Lys-D-Ala-D-Ala)-diphosphoundecaprenol 4-beta-N-acetylglucosaminlytransferase, EC 2.4.1.227
   UDP-N-acetylglucosamine + MurAc(oyl-L-Ala-D-gamma-Glu-L-Lys-D-Ala-D-Ala)-diphospho- undecaprenol <=> UDP + Undecaprenyl-diphospho-N-acetylmuramoyl-(N-acetylglucosamine)-L-alanyl-gamma-D-glutamyl-L-lysyl-D-alanyl-D-alanine  (cytosol)
   Genes: BAKON_RS01100

Genes: BAKON_RS01100, BAKON_RS01115, BAKON_RS00320

Subsystem: Peptidoglycan biosynthesis